One subsystem of 871571.3 (emmamglass/ProbioticsAndWomensHealth), a genome-scale metabolic model of Mobiluncus mulieris ATCC 35239: 42 reactions.
The model file names no subsystems; reactions are grouped by the subsystem or pathway that their identifiers have in BiGG, VMH, KEGG or MetaCyc, so a group may be only a fragment of its pathway.

- H2O [extracellular] + L-Tryptophan [extracellular] + ATP [cytosol] -> ADP [cytosol] + Phosphate [cytosol] + L-Tryptophan [cytosol] + H+ [cytosol]. Nonpolar-Amino-Acid-Transporting Atpase (EC 3.6.3.22), no gene assigned.
- H2O [extracellular] + ATP [cytosol] + Mg [extracellular] -> ADP [cytosol] + Phosphate [cytosol] + H+ [cytosol] + Mg [cytosol]. Mg2+-Importing Atpase (EC 3.6.3.2, 7.2.2.m), no gene assigned.
- BIOT [extracellular] + H2O [extracellular] + ATP [cytosol] -> BIOT [cytosol] + ADP [cytosol] + Phosphate [cytosol] + H+ [cytosol]. Biotin ABC transporter, no gene assigned.
- 2 L-Phenylalanine [extracellular] + 2 H+ [extracellular] <-> 2 L-Phenylalanine [cytosol] + 2 H+ [cytosol]. Cotransport of L-phenylalanine and H+, no gene assigned.
- Folate [extracellular] <-> Folate [cytosol]. Folate Transport (Plasma Membrane), no gene assigned.
- Sulfate [extracellular] + 2 Na+ [extracellular] <-> 2 Na+ [cytosol] + Sulfate [cytosol]. sulfate transport via sodium symport, no gene assigned.
- 2 Cl- [extracellular] + H+ [extracellular] <-> H+ [cytosol] + 2 Cl- [cytosol]. Chloride/Proton Antiport, no gene assigned.
- PAN [extracellular] <-> PAN [cytosol]. Pantothenate transport via diffusion (extracellular to periplasm), no gene assigned.
- D-glucose-6-phosphate [extracellular] + H+ [extracellular] <-> H+ [cytosol] + D-glucose-6-phosphate [cytosol]. D-Glucose 6-phosphate transport via proton symport, no gene assigned.
- D-glucose-6-phosphate [extracellular] + 2 Phosphate [extracellular] <-> 2 Phosphate [cytosol] + D-glucose-6-phosphate [cytosol]. Glucose-6-phosphate transport via phosphate antiport, no gene assigned.
- H2O [extracellular] + Phosphate [extracellular] + ATP [cytosol] -> ADP [cytosol] + 2 Phosphate [cytosol] + H+ [cytosol]. Phosphate-Transporting Atpase (EC 3.6.3.27, 3.A.1.7.-, 7.3.2.1), no gene assigned.
- H2O [extracellular] + ATP [cytosol] + L-Tyrosine [extracellular] -> ADP [cytosol] + Phosphate [cytosol] + H+ [cytosol] + L-Tyrosine [cytosol]. ATP phosphohydrolase (polar-amino-acid-importing) (EC 3.6.3.21), no gene assigned.
- 2 NADPH [cytosol] + O2 [cytosol] + 14 H+ [cytosol] -> 2 H2O [extracellular] + 2 NADP [cytosol] + 12 H+ [extracellular]. Light_rxn_1, no gene assigned.
- 2 L-Histidine [extracellular] + 2 H+ [extracellular] <-> 2 L-Histidine [cytosol] + 2 H+ [cytosol]. Cotransport of L-histidine and H+, no gene assigned.
- L-Glutamate [extracellular] + L-Proline [extracellular] <-> L-Glutamate [cytosol] + L-Proline [cytosol]. -, no gene assigned.
- L-Glutamate [extracellular] + L-Aspartate [extracellular] <-> L-Glutamate [cytosol] + L-Aspartate [cytosol]. aspartate-glutamate peroxisomal shuttle, no gene assigned.
- Ubiquinol-8 [extracellular] + Trithionate [extracellular] <-> Ubiquinone-8 [cytosol] + Sulfite [cytosol] + H2S2O3 [cytosol]. Trithionate Reductase, no gene assigned.
- Mn2+ [extracellular] + H2O [extracellular] + ATP [cytosol] <-> Mn2+ [cytosol] + ADP [cytosol] + Phosphate [cytosol] + H+ [cytosol]. Abc-Type Manganese Permease Complex (EC 3.6.3.35, 3.A.1.15.-, 7.2.2.c), no gene assigned.
- L-Proline [extracellular] + H2O [extracellular] + ATP [cytosol] -> ADP [cytosol] + Phosphate [cytosol] + H+ [cytosol] + L-Proline [cytosol]. Nonpolar-Amino-Acid-Transporting Atpase (EC 3.6.3.22), no gene assigned.
- Adenosine [extracellular] <-> Adenosine [cytosol]. adenosine transport via diffusion (extracellular to periplasm), no gene assigned.
- 2 H+ [extracellular] + 2 L-Leucine [extracellular] <-> 2 H+ [cytosol] + 2 L-Leucine [cytosol]. Cotransport of L-leucine and H+, no gene assigned.
- Citrulline [extracellular] <-> Citrulline [cytosol]. TRANS-RXN-227.cm, no gene assigned.
- H2O [extracellular] + ATP [cytosol] + Ca2+ [extracellular] <-> ADP [cytosol] + Phosphate [cytosol] + Ca2+ [cytosol] + H+ [cytosol]. calcium efflux  via ABC system (EC 3.6.3.-, 3.6.3.8, 7.2.2.h), no gene assigned.
- Thiamin [extracellular] + H2O [extracellular] + ATP [cytosol] -> ADP [cytosol] + Phosphate [cytosol] + H+ [cytosol] + Thiamin [cytosol]. Thiamine Transport Via Abc System (EC 7.6.2.p), no gene assigned.
- 2 L-Methionine [extracellular] + 2 H+ [extracellular] <-> 2 L-Methionine [cytosol] + 2 H+ [cytosol]. Cotransport of L-methionine and H+, no gene assigned.
- Deoxycytidine [extracellular] <-> Deoxycytidine [cytosol]. Trans-Rxnavi-26458.Ce.Brachyexp.Deoxycytidine_Deoxycytidine, no gene assigned.
- Co2+ [extracellular] <-> Co2+ [cytosol]. cobalt (Co+2) transport via diffusion (extracellular to periplasm), no gene assigned.
- Nitrite [extracellular] + H+ [extracellular] + 3 Ubiquinol-8 [extracellular] -> 2 H2O [cytosol] + NH3 [cytosol] + 3 Ubiquinone-8 [cytosol]. nitrite Reductase (Ubiquinole-8, periplasm), no gene assigned.
- Nicotinamide [extracellular] <-> Nicotinamide [cytosol]. Nicotinamide Transport, no gene assigned.
- Riboflavin [extracellular] <-> Riboflavin [cytosol]. Riboflavin permease, no gene assigned.
- Pyridoxol [extracellular] <-> Pyridoxol [cytosol]. Vitamin B6 Transport (Plasma Membrane), no gene assigned.
- D-Ribose [extracellular] + H2O [extracellular] + ATP [cytosol] -> ADP [cytosol] + Phosphate [cytosol] + H+ [cytosol] + D-Ribose [cytosol]. Monosaccharide-Transporting Atpase (EC 3.6.3.17), no gene assigned.
- H+ [extracellular] + L-Threonine [extracellular] <-> H+ [cytosol] + L-Threonine [cytosol]. Trans-Rxnbwi-115637.Ce.Maizeexp.Thr_Thr, no gene assigned.
- 2 L-Alanine [extracellular] + 2 H+ [extracellular] <-> 2 L-Alanine [cytosol] + 2 H+ [cytosol]. Cotransport of L-alanine and H+, no gene assigned.
- L-Isoleucine [extracellular] + H2O [extracellular] + ATP [cytosol] -> ADP [cytosol] + Phosphate [cytosol] + H+ [cytosol] + L-Isoleucine [cytosol]. Nonpolar-Amino-Acid-Transporting Atpase (EC 3.6.3.22), no gene assigned.
- H+ [extracellular] + L-Valine [extracellular] <-> H+ [cytosol] + L-Valine [cytosol]. Trans-Rxnbwi-115637.Ce.Maizeexp.Val_Val, no gene assigned.
- 2 L-Serine [extracellular] + 2 H+ [extracellular] <-> 2 L-Serine [cytosol] + 2 H+ [cytosol]. Cotransport of L-serine and H+, no gene assigned.
- H+ [extracellular] + L-Asparagine [extracellular] <-> H+ [cytosol] + L-Asparagine [cytosol]. Trans-Rxnbwi-115637.Ce.Maizeexp.Asn_Asn, no gene assigned.
- 2 Glycine [extracellular] + 2 H+ [extracellular] <-> 2 Glycine [cytosol] + 2 H+ [cytosol]. Cotransport of L-glycine and H+, no gene assigned.
- L-Arginine [extracellular] + L-Glutamine [extracellular] <-> L-Arginine [cytosol] + L-Glutamine [cytosol]. sodium independent glutamine/arginine exchange, no gene assigned.
- 2 H+ [extracellular] + 2 L-Cysteine [extracellular] <-> 2 H+ [cytosol] + 2 L-Cysteine [cytosol]. Cotransport of L-cysteine and H+, no gene assigned.
- L-Lysine [extracellular] + H+ [extracellular] <-> L-Lysine [cytosol] + H+ [cytosol]. L-Lysine Transport Out Via Proton Antiport Reversible, no gene assigned.

Subsystem: Transport